Tryptophan metabolism in Chlamydomonas reinhardtii
Subsystem of Chlamydomonas reinhardtii strain CC-503_GCF_000002595.2.seed (wupeng1998/PEAR), a genome-scale metabolic model of Chlamydomonas reinhardtii. It holds 4 reactions and 1 gene.
The model file names no subsystems; reactions are grouped by the subsystem or pathway that their identifiers have in BiGG, VMH, KEGG or MetaCyc, so a group may be only a fragment of its pathway.

1. 5-Hydroxykynurenamine decarboxy-lyase, EC 4.1.1.28
   CO2 + 5-Hydroxykynurenamine <=> H+ + 5-Hydroxykynurenine  (cytosol)
   Genes: XP_042928513.1

2. L-Tryptophan decarboxy-lyase, EC 4.1.1.105, 4.1.1.28
   L-Tryptophan + H+ => CO2 + Tryptamine  (cytosol)
   Genes: XP_042928513.1

3. 5-Hydroxy-L-tryptophan decarboxy-lyase, EC 4.1.1.28
   H+ + 5-Hydroxy-L-tryptophan => CO2 + Serotonin  (cytosol)
   Genes: XP_042928513.1

4. rxn02989
   2-Amino-3-carboxymuconate semialdehyde => H2O + Quinolinate  (cytosol)